SRR9219895.asm1 (Gibbons-Lab/2021_microbiome_course_data): Reactions with no subsystem
Organism: an organism or community that the file does not name
44 reactions and 32 genes.

- NADH + Phenylacetaldehyde ⇌ NAD+ + Phenylethyl alcohol in the cytosol. Aryl alcohol dehydrogenase, no gene assigned.
- 3'-Phosphoadenylylselenate + Reduced thioredoxin → 2 H+ + Adenosine 3',5'-bisphosphate + Selenite + Oxidized thioredoxin in the cytosol. Phosphoadenylyl selenate reductase  thioredoxin, encoded by k141_110_48.
- 5-amino-1-(5-phospho-D-ribosyl)imidazole + ATP + CO2 + H2O → 5-Carboxyamino-1-(5-phospho-D-ribosyl)imidazole + ADP + 2 H+ + Phosphate in the cytosol. Phosphoribosylaminoimidazole carboxylase, encoded by k141_190_73.
- 5-Carboxyamino-1-(5-phospho-D-ribosyl)imidazole → 5-amino-1-(5-phospho-D-ribosyl)imidazole-4-carboxylate in the cytosol. Phosphoribosylaminoimidazole carboxymutase, encoded by k141_190_74.
- Chorismate + Ammonia → Anthranilate + H2O + Pyruvate in the cytosol. Anthranilate synthase (NH3), encoded by k141_145_22 and k141_145_23.
- 2 H+ + Pyruvate + Thiamine diphosphate → 2-(alpha-Hydroxyethyl)thiamine diphosphate + CO2 in the cytosol. Pyruvate acetaldehydetransferase (decarboxylating), encoded by k141_13_8.
- 2-(alpha-Hydroxyethyl)thiamine diphosphate + 2-Oxobutanoate → (S)-2-Aceto-2-hydroxybutanoate + H+ + Thiamine diphosphate in the cytosol. 2-aceto-2-hydroxybutanoate synthase, encoded by k141_13_8.
- 2-(alpha-Hydroxyethyl)thiamine diphosphate ⇌ Acetaldehyde + Thiamine diphosphate in the cytosol. PDC, no gene assigned.
- 0.000223 10-Formyltetrahydrofolate + 0.513689 L-Alanine + 0.000223 S-Adenosyl-L-methionine + 0.295792 L-Arginine + 0.241055 L-Asparagine + 0.241055 L-Aspartate + 54.1248 ATP + 0.005205 Calcium + 0.005205 Chloride + 0.000576 CoA + 0.0001 Co2+ + 0.133508 CTP + 0.000709 Copper + 0.09158 L-Cysteine + 0.026166 DATP + 0.027017 DCTP + 0.027017 DGTP + 0.026166 DTTP + 0.000223 FAD + 0.006715 Fe2+ + 0.007808 Iron (Fe3+) + 0.26316 L-Glutamine + 0.26316 L-Glutamate + 0.612638 Glycine + 0.215096 GTP + 48.6015 H2O + 0.094738 L-Histidine + 0.290529 L-Isoleucine + 0.195193 Potassium + 0.450531 L-Leucine + 0.343161 L-Lysine + 0.153686 L-Methionine + 0.008675 Magnesium + 0.000223 5,10-Methylenetetrahydrofolate + 0.000691 Manganese + 0.0001 Menaquinol 8 + 0.001831 NAD+ + 0.000447 NADP+ + 0.185265 L-Phenylalanine + 0.221055 L-Proline + 0.000223 Pyridoxal 5'-phosphate + 0.000223 Riboflavin C17H20N4O6 + 0.215792 L-Serine + 0.004338 Sulfate + 0.000223 5,6,7,8-Tetrahydrofolate + 0.000223 Thiamine diphosphate + 0.253687 L-Threonine + 0.056843 L-Tryptophan + 0.137896 L-Tyrosine + 0.1 Undecaprenyl-diphospho-N-acetylmuramoyl-(N-acetylglucosamine)-L-ala-D-glu-meso-2,6-diaminopimeloyl-D-ala-D-ala + 0.144104 UTP + 0.423162 L-Valine + 0.000341 Zinc → 53.95 ADP + 53.95 H+ + 53.9457 Phosphate + 0.773903 Diphosphate in the cytosol. Biomass reaction, no gene assigned.
- 2-(alpha-Hydroxyethyl)thiamine diphosphate + Pyruvate → (S)-2-Acetolactate + H+ + Thiamine diphosphate in the cytosol. Acetolactate synthase, encoded by k141_13_8.
- L-Arginine + H2O → L-Citrulline + H+ + Ammonia in the cytosol. Arginine deiminase, encoded by k141_98_37.
- L-Aspartate + H2O + O2 → Hydrogen peroxide + H+ + Ammonia + Oxaloacetate in the cytosol. L-aspartate oxidase (deaminating; oxaloacetate), encoded by k141_131_39.
- ATP + CO2 + Ammonia → ADP + Carbamoyl phosphate + H+ in the cytosol. Carbamate kinase, encoded by k141_98_35.
- ATP + Ammonia + UTP → ADP + CTP + H+ + Phosphate in the cytosol. CTP synthase (NH3), encoded by k141_83_9.
- L-Cysteine + H+ + NADPH → L-Alanine + Hydrogen sulfide + NADP+ in the cytosol. Cysteine lyase (nadph), encoded by k141_4_3.
- DCMP + H2O → DUMP + Ammonia in the cytosol. DCMP deaminase, encoded by k141_190_34.
- Dihydromonapterin + H+ + NADH → NAD+ + Tetrahydromonapterin in the cytosol. Dihydromonapterin reductase, encoded by k141_43_3.
- 1,4-Dihydroxy-2-naphthoate + NAD+ + All-trans-Octaprenyl diphosphate → 2-Demethylmenaquinone 8 + CO2 + NADH + Diphosphate in the cytosol. 1 4 dihydroxy 2 naphthoate octaprenyltransferase, encoded by k141_87_23.
- N2-Formyl-N1-(5-phospho-D-ribosyl)glycinamide + 2 H+ + 5,6,7,8-Tetrahydrofolate → N1-(5-Phospho-D-ribosyl)glycinamide + H2O + 5,10-Methenyltetrahydrofolate in the cytosol. FGFT, encoded by k141_190_64.
- Fumarate + H+ + NADH → NAD+ + Succinate in the cytosol. Fumarate reductase NADH, encoded by k141_125_16.
- D-Galactose ⇌ Alpha D galactose in the cytosol. Aldose 1 epimerase, encoded by k141_2_21.
- Alpha D galactose + ATP → ADP + Alpha-D-Galactose 1-phosphate + H+ in the cytosol. Galactokinase, encoded by k141_2_22.
- ATP + L-Glutamate + Ammonia → ADP + L-Glutamine + Phosphate in the cytosol. Glutamine synthetase, encoded by k141_83_8.
- ATP + L-Glutamate + TRNA (Glu) → AMP + L-Glutamyl-tRNA(Glu) + Diphosphate in the cytosol. Glutamyl tRNA synthetase, encoded by k141_90_6.
- Glutaredoxin (oxidized) + 2 Reduced glutathione → Glutaredoxin (reduced) + Oxidized glutathione in the cytosol. Glutaredoxin reductase (EC 1.8.4.2), no gene assigned.
- H+ + Bicarbonate ⇌ Carbonic acid in the cytosol. Carboxylic acid dissociation, spontaneous (no gene).
- H+ + L-Malate → CO2 + L-Lactate in the cytosol. Malolactic enzyme, encoded by k141_110_67.
- Hydrogen peroxide + H+ + NADH → 2 H2O + NAD+ in the cytosol. NADH peroxidase (EC 1.11.1.1), encoded by k141_23_15 or (k141_115_5 and k141_115_6).
- H+ + NADH + O2 → Hydrogen peroxide + NAD+ in the cytosol. NADH oxidase (EC 1.6.3.1, 1.6.3.3), encoded by k141_152_22 or k141_16_6 or k141_23_15.
- Farnesyl diphosphate + 4 Isopentenyl diphosphate → All-trans-Heptaprenyl diphosphate + 4 Diphosphate in the cytosol. Prenyl transferase, encoded by k141_87_17.
- GTP + Thymidine → DTMP + GDP + H+ in the cytosol. Thymidine kinase GTPThymidine, encoded by k141_154_23.
- C'-(3-Indolyl)-glycerol 3-phosphate → Glyceraldehyde 3-phosphate + Indole in the cytosol. Tryptophan synthase, encoded by k141_145_17 and k141_145_18.
- Indole + L-Serine ⇌ H2O + L-Tryptophan in the cytosol. Tryptophan synthase, encoded by k141_145_17 and k141_145_18.
- Indolepyruvate + L-Phenylalanine ⇌ Phenylpyruvate + L-Tryptophan in the cytosol. Aromatic amino acid aminotransferase phenylalanine, encoded by k141_171_15.
- 4-Methyl-2-oxopentanoate + L-Phenylalanine ⇌ L-Leucine + Phenylpyruvate in the cytosol. Aromatic amino acid aminotransferase phenylalanine, encoded by k141_171_15.
- 4-Methyl-2-oxopentanoate + L-Tryptophan ⇌ Indolepyruvate + L-Leucine in the cytosol. Aromatic amino acid aminotransferase tryptophan, encoded by k141_171_15.
- (S)-3-Methyl-2-oxopentanoate + L-Tryptophan ⇌ L-Isoleucine + Indolepyruvate in the cytosol. Aromatic amino acid aminotransferase tryptophan, encoded by k141_171_15.
- (S)-3-Methyl-2-oxopentanoate + L-Phenylalanine ⇌ L-Isoleucine + Phenylpyruvate in the cytosol. Aromatic amino acid aminotransferase phenylalanine, encoded by k141_171_15.
- (S)-3-Methyl-2-oxopentanoate + L-Tyrosine ⇌ 3-(4-Hydroxyphenyl)pyruvate + L-Isoleucine in the cytosol. Aromatic amino acid aminotransferase tyrosine, encoded by k141_171_15.
- 4-Methyl-2-oxopentanoate + L-Tyrosine ⇌ 3-(4-Hydroxyphenyl)pyruvate + L-Leucine in the cytosol. Aromatic amino acid aminotransferase tyrosine, encoded by k141_171_15.
- Phenylpyruvate + L-Tyrosine ⇌ 3-(4-Hydroxyphenyl)pyruvate + L-Phenylalanine in the cytosol. Aromatic amino acid aminotransferase tyrosine, encoded by k141_171_15.
- Indolepyruvate + L-Tyrosine ⇌ 3-(4-Hydroxyphenyl)pyruvate + L-Tryptophan in the cytosol. Aromatic amino acid aminotransferase tyrosine, encoded by k141_171_15.
- O2 + L-Phenylalanine → CO2 + H2O + 2 Phenylacetamide in the cytosol. L-phenylalanine oxidoreductase (decarboxylating), no gene assigned.
- H2O + 2 Phenylacetamide → H+ + Ammonia + Phenylacetic acid in the cytosol. Amidase, encoded by k141_102_36.